241209_NGAM_coef_update_GAM (AzizBenA/iABA974_SoF1_GEM): Selenoamino acid metabolism
Organism: an organism or community that the file does not name
4 reactions and 3 genes.
The model file names no subsystems; reactions are grouped by the subsystem or pathway that their identifiers have in BiGG, VMH, KEGG or MetaCyc, so a group may be only a fragment of its pathway.

1. Selenate adenylyltransferase (SELADT), EC 2.7.7.4
   ATP + H+ + Selenate → Adenylylselenate + Diphosphate  (cytosol)
   Genes: AAFOLC_15410 or (AAFOLC_15410 and AAFOLC_15415)

2. Adenylyl-selenate kinase (ADSELK), EC 2.7.1.25
   Adenylylselenate + ATP → 3'-Phosphoadenylylselenate + ADP + H+  (cytosol)
   Genes: AAFOLC_15410 and AAFOLC_15415

3. O3-Acetyl-L-serine acetate-lyase (adding hydrogen sulfide), cytosol (ACSERL), EC 2.5.1.47
   O-Acetyl-L-serine + Selenide → Acetate + Selenocysteine  (cytosol)

4. Selenocysteine lyase (nadph) (SELCYSLY3)
   NADPH + Selenocysteine → L-Alanine + NADP+ + Selenide  (cytosol)
   Genes: AAFOLC_05250

Genes: AAFOLC_15410, AAFOLC_15415, AAFOLC_05250